One subsystem of B. uniformis ATCC 8492 (complicatedZ/CGP), a genome-scale metabolic model of an organism or community that the file does not name: 14 reactions and 13 genes.
The model file names no subsystems; reactions are grouped by the subsystem or pathway that their identifiers have in BiGG, VMH, KEGG or MetaCyc, so a group may be only a fragment of its pathway.

1. 5-Amino-2-oxopentanoate:2-oxoglutarate aminotransferase, EC 2.6.1.9
   2-Oxoglutarate + L-histidinol-phosphate ⇌ L-Glutamate + imidazole acetol-phosphate  (cytosol)
   Genes: FBBAKNMD_02765 and FBBAKNMD_00346

2. 5-Formiminotetrahydrofolate:L-glutamate N-formiminotransferase, EC 2.1.2.5
   L-Glutamate + 5-Formiminotetrahydrofolate ⇌ Tetrahydrofolate + N-Formimino-L-glutamate  (cytosol)
   Genes: FBBAKNMD_02895 or FBBAKNMD_02895

3. 1-(5-phospho-D-ribosyl)-ATP:diphosphate phospho-alpha-D-ribosyl-transferase, EC 2.4.2.17
   ATP + PRPP → PPi + H+ + Phosphoribosyl-ATP  (cytosol)
   Genes: FBBAKNMD_00348

4. Phosphoribosyl-ATP pyrophosphohydrolase, EC 3.6.1.31
   H2O + Phosphoribosyl-ATP → PPi + 2 H+ + Phosphoribosyl-AMP  (cytosol)
   Genes: FBBAKNMD_00154

5. 1-(5-phospho-D-ribosyl)-AMP 1,6-hydrolase, EC 3.5.4.19
   H2O + Phosphoribosyl-AMP ⇌ phosphoribosylformiminoaicar-phosphate  (cytosol)
   Genes: FBBAKNMD_00154

6. N-(5'-Phospho-D-ribosylformimino)-5-amino-1- (5''-phospho-D-ribosyl)-4-imidazolecarboxamide ketol-isomerase, EC 5.3.1.16
   H+ + phosphoribosylformiminoaicar-phosphate ⇌ phosphoribulosylformimino-AICAR-phosphate  (cytosol)
   Genes: FBBAKNMD_00156

7. Imidazole-glycerol-3-phosphate synthase, EC 2.4.2.-, 4.1.3.-, 4.3.2.10
   L-Glutamine + phosphoribulosylformimino-AICAR-phosphate → L-Glutamate + 2 H+ + D-erythro-imidazol-glycerol-phosphate + AICAR  (cytosol)
   Genes: FBBAKNMD_00157 or FBBAKNMD_00155

8. D-erythro-1-(Imidazol-4-yl)glycerol 3-phosphate hydro-lyase, EC 4.2.1.19
   D-erythro-imidazol-glycerol-phosphate → H2O + imidazole acetol-phosphate  (cytosol)
   Genes: FBBAKNMD_00345

9. L-Histidinol-phosphate phosphohydrolase, EC 3.1.3.15
   H2O + L-histidinol-phosphate → Phosphate + L-Histidinol  (cytosol)
   Genes: FBBAKNMD_00345

10. L-Histidinol:NAD+ oxidoreductase, EC 1.1.1.23
   NAD + L-Histidinol ⇌ NADH + H+ + L-Histidinal  (cytosol)
   Genes: FBBAKNMD_00347

11. L-Histidinal:NAD+ oxidoreductase, EC 1.1.1.23
   H2O + NAD + L-Histidinal → NADH + 2 H+ + L-Histidine  (cytosol)
   Genes: FBBAKNMD_00347

12. L-histidine ammonia-lyase (urocanate-forming), EC 4.3.1.3
   L-Histidine → NH3 + Urocanate  (cytosol)
   Genes: FBBAKNMD_02892

13. 4,5-Dihydro-4-oxo-5-imidazolepropanoate hydro-lyase, EC 4.2.1.49
   H+ + 4-Imidazolone-5-propanoate ⇌ H2O + Urocanate  (cytosol)
   Genes: FBBAKNMD_02896

14. 4-imidazolone-5-propanoate amidohydrolase, EC 3.5.2.7
   H2O + H+ + 4-Imidazolone-5-propanoate → N-Formimino-L-glutamate  (cytosol)
   Genes: FBBAKNMD_02894

Subsystem: Histidine metabolism